AGORA 1.03 Clostridium sp. SY8519: CoA synthesis
Organism: Clostridium sp. SY8519
10 reactions and 9 genes.

1. acyl-carrier protein synthase, EC 2.7.8.7
   apoprotein + CoA => acyl carrier protein + H+ + adenosine 3,5-bismonophosphate(4-)  (cytosol)

2. 3-methyl-2-oxobutanoate hydroxymethyltransferase, EC 2.1.2.11
   3-methyl-2-oxobutanoate + H2O + 5,10-Methylenetetrahydrofolate => 2-Dehydropantoate + 5,6,7,8-Tetrahydrofolate  (cytosol)
   Genes: 1042156.7.peg.2337

3. 2 dehydropantoate 2 reductase
   2-Dehydropantoate + H+ + NADPH <=> NADP+ + (R)-Pantoate  (cytosol)
   Genes: (1042156.7.peg.1112 or 1042156.7.peg.1168) or 1042156.7.peg.2536

4. pantothenate synthase, EC 6.3.2.1
   beta-alanine + ATP + (R)-Pantoate => AMP + H+ + (R)-Pantothenate + Diphosphate  (cytosol)
   Genes: 1042156.7.peg.2338

5. Pantothenate Kinase, EC 2.7.1.33
   ATP + (R)-Pantothenate => D-4-Phosphopantothenate + ADP + H+  (cytosol)
   Genes: 1042156.7.peg.792

6. Phosphopantothenate-Cysteine Ligase, EC 6.3.2, 6.3.2.5
   D-4-Phosphopantothenate + ATP + L-cysteine => N-((R)-4-Phosphopantothenoyl)-L-cysteine + AMP + H+ + Diphosphate  (cytosol)
   Genes: 1042156.7.peg.2340

7. Phosphopantothenoylcysteine Decarboxylase, EC 4.1.1.36
   N-((R)-4-Phosphopantothenoyl)-L-cysteine + H+ => CO2 + Pantetheine 4-phosphate  (cytosol)
   Genes: 1042156.7.peg.2340 and 1042156.7.peg.2340

8. Phosphopantetheine Adenylyltransferase (Ec 2.7.7.3)
   ATP + H+ + Pantetheine 4-phosphate => Dephospho-CoA + Diphosphate  (cytosol)
   Genes: 1042156.7.peg.2412

9. Dephospho Coenzyme A Kinase, EC 2.7.1.24
   ATP + Dephospho-CoA => ADP + CoA + H+  (cytosol)
   Genes: 1042156.7.peg.2176

10. (R)-4-Phosphopantothenate:L-Cysteine Ligase Ec:6.3.2.5
   D-4-Phosphopantothenate + CTP + L-cysteine => N-((R)-4-Phosphopantothenoyl)-L-cysteine + CMP + H+ + Diphosphate  (cytosol)
   Genes: 1042156.7.peg.2340